# 1-Acyl-sn-glycero-3-phosphoglycerol (N-C18:1) metabolism (SMP0696455)

Organism: Arcobacter butzleri
Category: Metabolite Pathway / Metabolic
Propagated by homology from SMP0653510

## Description
The metabolism of 1-Acyl-sn-glycero-3-phosphoethanolamine compounds represents a tightly coordinated sequence of biosynthetic and degradative processes that connect lipid metabolism with central carbon pathways such as glycolysis. The pathway typically begins with the formation of glycerol 3-phosphate, generated through the NADPH-dependent reduction of dihydroxyacetone phosphate (DHAP) by glycerol-3-phosphate dehydrogenase, linking the lipid pathway to glycolytic intermediates. This glycerol 3-phosphate then serves as a foundational scaffold for phospholipid biosynthesis. In the first acylation step, glycerol-3-phosphate acyltransferase transfers an acyl group from a corresponding acyl-CoA (such as lauroyl-, myristoyl-, or palmitoyl-CoA) to the sn-1 position, producing a lysophosphatidic acid (LysoPA) species. A second acyl chain, typically unsaturated, is added at the sn-2 position by 1-acylglycerol-3-phosphate O-acyltransferase, forming a fully acylated phosphatidic acid (PA). This PA is then activated by CDP-diglyceride synthetase using cytidine triphosphate (CTP) to yield CDP-diacylglycerol (CDP-DG), a key intermediate in the biosynthesis of phospholipids. Through the action of phosphatidylserine synthase, L-serine is incorporated to form phosphatidylserine (PS), which is subsequently decarboxylated by phosphatidylserine decarboxylase to produce phosphatidylethanolamine (PE). This PE can then undergo N-acylation of its ethanolamine headgroup, catalyzed by phospholipase A1, which transfers an additional acyl group (often saturated) from an acyl-CoA to form 1-Acyl-sn-glycero-3-phosphoethanolamine (N-acyl-PE). At this point, the N-acyl-PE molecule may function as a membrane-associated signaling or structural lipid. However, it can also be routed back into central metabolism. Glycerophosphoryl diester phosphodiesterase hydrolyzes the compound to yield 1-acyl-sn-glycerol 3-phosphate, ethanolamine, and a proton. The liberated ethanolamine is further catabolized by ethanolamine ammonia-lyase, which converts it into acetaldehyde and ammonia. Acetaldehyde is then oxidized by acetaldehyde dehydrogenase in the presence of NAD⁺ and Coenzyme A to form acetyl-CoA, a core metabolic intermediate that feeds directly into the TCA cycle or glycolysis via the acetyl-CoA.